AGORA2 Escherichia coli KTE200: Aminobenzoate degradation
Organism: Escherichia coli KTE200
6 reactions and 8 genes.

1. 4 hydroxybenzoate carboxy lyase phenol forming
   4-hydroxybenzoate + H+ ⇌ CO2 + Phenol  (cytosol)
   Genes: A15A_RS02210
   MetaNetX MNXR7063

2. 4-Nitrophenyl phosphate phosphohydrolase, EC 3.1.3.1, 3.1.3.2, 3.1.3.41
   4-nitrophenyl phosphate(2-) + H2O → H+ + phosphate + 4-Hydroxynitrobenzene, p-Nitrophenol  (cytosol)
   Genes: (A15A_RS20940 or WP_000814390.1) or WP_000114248.1
   MetaNetX MNXR6332

3. ATP:anthranilate N-adenylyltransferase
   anthranilate + ATP ⇌ N-Adenylylanthranilate + Diphosphate  (cytosol)
   Genes: A15A_RS22190

4. 4-aminobenzoate,NADPH:oxygen oxidoreductase (1-hydroxylating, decarboxylating)
   4-Aminobenzoate + 2 H+ + NADPH + O2 → 4-Aminophenol + CO2 + H2O + NADP+  (cytosol)
   Genes: A15A_RS23295 or WP_001175460.1

5. 4-aminobenzoate,NADH:oxygen oxidoreductase (1-hydroxylating, decarboxylating)
   4-Aminobenzoate + 2 H+ + NADH + O2 → 4-Aminophenol + CO2 + H2O + NAD+  (cytosol)
   Genes: A15A_RS23295 or WP_001175460.1

6. Acylamide aminohydrolase, EC 3.5.1.4
   Benzamide + H2O → benzoate + Ammonium  (cytosol)
   Genes: A15A_RS21800
   MetaNetX MNXR93869

Genes: A15A_RS02210, A15A_RS20940, WP_000814390.1, WP_000114248.1, A15A_RS22190, A15A_RS23295, WP_001175460.1, A15A_RS21800